A KEGG organism pathway
Organism: Burkholderia pseudomallei BPC006 (Prokaryotes > Bacteria > Betaproteobacteria > Burkholderia)
Genes are placed on KEGG's reference pathway by orthology. The organism may not use every step.
Only part of this genome's gene assignments is listed here.

## Reactions
- cis-beta-D-Glucosyl-2-hydroxycinnamate => cis-2-Hydroxycinnamate. cis-beta-D-Glucosyl-2-hydroxycinnamate + H2O <=> cis-2-Hydroxycinnamate + D-Glucose (R04998, EC 3.2.1.21). Catalysed by beta-glucosidase: BPC006_II2223.

This pathway is Biosynthesis of various plant secondary metabolites - Burkholderia pseudomallei BPC006.
KEGG pathway bpq00999
Class: Metabolism > Biosynthesis of other secondary metabolites
